Pathway: Nucleotide metabolism - Acinetobacter baumannii AC29
KEGG pathway abw01232
Organism: Acinetobacter baumannii AC29 (Prokaryotes > Bacteria > other Gammaproteobacteria > Acinetobacter)
Derived from the reference map by orthology, which does not show that the pathway is active here.
Class: Pathway map

Deoxyribonucleotide biosynthesis, ADP/GDP/CDP/UDP => dATP/dGTP/dCTP/dUTP (module M00053, complete in this genome):
(1) ADP => dADP. dADP + Thioredoxin disulfide + H2O <=> Thioredoxin + ADP (R02017, EC 1.17.4.1). Catalysed by ribonucleoside-diphosphate reductase alpha chain: BL01_07425; ribonucleoside-diphosphate reductase beta chain: BL01_07415.
(2) dADP <=> dATP. ATP + dADP <=> ADP + dATP (R01137, EC 2.7.4.6). Catalysed by nucleoside-diphosphate kinase: BL01_17035.
(3) New starting compound: GDP => dGDP. dGDP + Thioredoxin disulfide + H2O <=> GDP + Thioredoxin (R02019, EC 1.17.4.1). Catalysed by ribonucleoside-diphosphate reductase alpha chain: BL01_07425; ribonucleoside-diphosphate reductase beta chain: BL01_07415.
(4) dGDP <=> dGTP. ATP + dGDP <=> ADP + dGTP (R01857, EC 2.7.4.6). Catalysed by nucleoside-diphosphate kinase: BL01_17035.
(5) New starting compound: CDP => dCDP. dCDP + Thioredoxin disulfide + H2O <=> Thioredoxin + CDP (R02024, EC 1.17.4.1). Catalysed by ribonucleoside-diphosphate reductase alpha chain: BL01_07425; ribonucleoside-diphosphate reductase beta chain: BL01_07415.
(6) dCDP <=> dCTP. ATP + dCDP <=> ADP + dCTP (R02326, EC 2.7.4.6). Catalysed by nucleoside-diphosphate kinase: BL01_17035.
(7) New starting compound: UDP <=> dUDP. dUDP + Thioredoxin disulfide + H2O <=> Thioredoxin + UDP (R02018, EC 1.17.4.1). Catalysed by ribonucleoside-diphosphate reductase alpha chain: BL01_07425; ribonucleoside-diphosphate reductase beta chain: BL01_07415.
(8) dUDP <=> dUTP. ATP + dUDP <=> ADP + dUTP (R02331, EC 2.7.4.6). Catalysed by nucleoside-diphosphate kinase: BL01_17035.

Pyrimidine deoxyribonucleotide biosynthesis, UDP => dTTP (module M00938, complete in this genome):
(1) UDP <=> dUDP. Reaction R02018 (BL01_07425, BL01_07415), as in step 7 of module M00053.
(2) dUDP <=> dUTP. Reaction R02331 (BL01_17035), as in step 8 of module M00053.
(3) dUTP => dUMP. dUTP + H2O <=> dUMP + Diphosphate (R02100, EC 3.6.1.23). Catalysed by dUTP diphosphatase: BL01_11750.
(4) dUMP => dTMP. dUMP + 5,10-Methylenetetrahydrofolate <=> Dihydrofolate + dTMP (R02101, EC 2.1.1.45). Catalysed by thymidylate synthase: BL01_12890.
(5) dTMP => dTDP. ATP + dTMP <=> ADP + dTDP (R02094, EC 2.7.4.9). Catalysed by dTMP kinase: BL01_06175.
(6) dTDP <=> dTTP. ATP + dTDP <=> ADP + dTTP (R02093, EC 2.7.4.6). Catalysed by nucleoside-diphosphate kinase: BL01_17035.

Guanine ribonucleotide biosynthesis, IMP => GDP,GTP (module M00050, complete in this genome):
(1) IMP => Xanthosine 5'-phosphate. IMP + NAD+ + H2O <=> Xanthosine 5'-phosphate + NADH + H+ (R01130, EC 1.1.1.205). Catalysed by IMP dehydrogenase: BL01_07310.
(2) Xanthosine 5'-phosphate => GMP. ATP + Xanthosine 5'-phosphate + Ammonia <=> AMP + Diphosphate + GMP (R01230, EC 6.3.5.2). Catalysed by GMP synthase (glutamine-hydrolysing): guaA (BL01_01060), BL01_16455. Alternatively: ATP + Xanthosine 5'-phosphate + L-Glutamine + H2O <=> AMP + Diphosphate + GMP + L-Glutamate (R01231, EC 6.3.5.2). Catalysed by GMP synthase (glutamine-hydrolysing): guaA, BL01_16455.
(3) GMP <=> GDP. ATP + GMP <=> ADP + GDP (R00332, EC 2.7.4.8). Catalysed by guanylate kinase: BL01_10280.
(4) GDP <=> GTP. ATP + GDP <=> ADP + GTP (R00330, EC 2.7.4.6). Catalysed by nucleoside-diphosphate kinase: BL01_17035.

Pyrimidine ribonucleotide biosynthesis, UMP => UDP/UTP,CDP/CTP (module M00052, complete in this genome):
(1) UMP <=> UDP. ATP + UMP <=> ADP + UDP (R00158, EC 2.7.4.22). Catalysed by uridylate kinase: BL01_04355.
(2) UDP <=> UTP. ATP + UDP <=> ADP + UTP (R00156, EC 2.7.4.6). Catalysed by nucleoside-diphosphate kinase: BL01_17035.
(3) UTP => CTP. ATP + UTP + Ammonia <=> ADP + Orthophosphate + CTP (R00571, EC 6.3.4.2). Catalysed by CTP synthase: pyrG (BL01_00555). Alternatively: ATP + UTP + L-Glutamine + H2O <=> ADP + Orthophosphate + CTP + L-Glutamate (R00573, EC 6.3.4.2). Catalysed by CTP synthase: pyrG.
(4) CTP <=> CDP. ATP + CDP <=> ADP + CTP (R00570, EC 2.7.4.6). Catalysed by nucleoside-diphosphate kinase: BL01_17035.

Adenine ribonucleotide degradation, AMP => Urate (module M00958, complete in this genome):
(1) AMP => IMP. Reaction R00181. No gene is listed for this step.
(2) IMP => Inosine. IMP + H2O <=> Inosine + Orthophosphate (R01126, EC 3.1.3.5, 3.1.3.-). Catalysed by 5'-nucleotidase: BL01_19235; 5'/3'-nucleotidase: BL01_05000; GMP/IMP 5'-nucleotidase: BL01_04280.
(3) From the substrate of step 1: AMP => Adenosine. AMP + H2O <=> Adenosine + Orthophosphate (R00183, EC 3.1.3.5). Catalysed by 5'-nucleotidase: BL01_19235; 5'/3'-nucleotidase: BL01_05000.
(4) Adenosine => Inosine. Adenosine + H2O <=> Inosine + Ammonia (R01560, EC 3.5.4.4). Catalysed by adenosine deaminase: BL01_11100; purine-nucleoside/S-methyl-5'-thioadenosine phosphorylase / adenosine deaminase: BL01_07905.
(5) Inosine <=> Hypoxanthine. Inosine + Orthophosphate <=> Hypoxanthine + alpha-D-Ribose 1-phosphate (R01863, EC 2.4.2.1). Catalysed by purine-nucleoside/S-methyl-5'-thioadenosine phosphorylase / adenosine deaminase: BL01_07905; purine/pyrimidine-nucleoside phosphorylase: BL01_03195.
(6) Hypoxanthine => Xanthine. Hypoxanthine + NAD+ + H2O <=> Xanthine + NADH + H+ (R01768, EC 1.17.1.4). Catalysed by xanthine dehydrogenase small subunit: BL01_08725; xanthine dehydrogenase large subunit: BL01_08730.
(7) Xanthine => Urate. Xanthine + NAD+ + H2O <=> Urate + NADH + H+ (R02103, EC 1.17.1.4). Catalysed by xanthine dehydrogenase small subunit: BL01_08725; xanthine dehydrogenase large subunit: BL01_08730.

Adenine ribonucleotide biosynthesis, IMP => ADP,ATP (module M00049, complete in this genome):
(1) IMP => N6-(1,2-Dicarboxyethyl)-AMP. GTP + IMP + L-Aspartate <=> GDP + Orthophosphate + N6-(1,2-Dicarboxyethyl)-AMP (R01135, EC 6.3.4.4). Catalysed by adenylosuccinate synthase: BL01_15585.
(2) N6-(1,2-Dicarboxyethyl)-AMP => AMP. N6-(1,2-Dicarboxyethyl)-AMP <=> Fumarate + AMP (R01083, EC 4.3.2.2). Catalysed by adenylosuccinate lyase: BL01_05040.
(3) AMP <=> ADP. ATP + AMP <=> 2 ADP (R00127, EC 2.7.4.3). Catalysed by adenylate kinase: BL01_14200.
(4) ADP <=> ATP. ATP + NDP <=> ADP + Nucleoside triphosphate (R00331, EC 2.7.4.6). Catalysed by nucleoside-diphosphate kinase: BL01_17035.

Guanine ribonucleotide degradation, GMP => Urate (module M00959, complete in this genome):
(1) GMP => Guanosine. GMP + H2O <=> Guanosine + Orthophosphate (R01227, EC 3.1.3.5, 3.1.3.-). Catalysed by 5'-nucleotidase: BL01_19235; 5'/3'-nucleotidase: BL01_05000; GMP/IMP 5'-nucleotidase: BL01_04280.
(2) Guanosine <=> Guanine. Guanosine + Orthophosphate <=> Guanine + alpha-D-Ribose 1-phosphate (R02147, EC 2.4.2.1). Catalysed by purine-nucleoside/S-methyl-5'-thioadenosine phosphorylase / adenosine deaminase: BL01_07905; purine/pyrimidine-nucleoside phosphorylase: BL01_03195.
(3) Guanine => Xanthine. Guanine + H2O <=> Xanthine + Ammonia (R01676, EC 3.5.4.3). Catalysed by guanine deaminase: BL01_13180, BL01_14960.
(4) Xanthine => Urate. Reaction R02103 (BL01_08725, BL01_08730), as in step 7 of module M00958.

Further reactions:
  Adenine => Hypoxanthine. Adenine + H2O <=> Hypoxanthine + Ammonia (R01244, EC 3.5.4.2). Catalysed by adenine deaminase: BL01_15540.
  Hypoxanthine => IMP. IMP + Diphosphate <=> Hypoxanthine + 5-Phospho-alpha-D-ribose 1-diphosphate (R01132, EC 2.4.2.8). Catalysed by hypoxanthine phosphoribosyltransferase: BL01_14970.
  dGTP => Deoxyguanosine. dGTP + H2O <=> Deoxyguanosine + Triphosphate (R01856, EC 3.1.5.1). Catalysed by dGTPase: BL01_06060.
  dGMP => Deoxyguanosine. dGMP + H2O <=> Deoxyguanosine + Orthophosphate (R01968, EC 3.1.3.5). Catalysed by 5'-nucleotidase: BL01_19235; 5'/3'-nucleotidase: BL01_05000.
  Guanine => GMP. GMP + Diphosphate <=> Guanine + 5-Phospho-alpha-D-ribose 1-diphosphate (R01229, EC 2.4.2.22, 2.4.2.8). Catalysed by hypoxanthine phosphoribosyltransferase: BL01_14970; xanthine phosphoribosyltransferase: BL01_17500.
  dGMP <=> dGDP. ATP + dGMP <=> ADP + dGDP (R02090, EC 2.7.4.8). Catalysed by guanylate kinase: BL01_10280.
  Uracil => UMP. UMP + Diphosphate <=> Uracil + 5-Phospho-alpha-D-ribose 1-diphosphate (R00966, EC 2.4.2.9). Catalysed by uracil phosphoribosyltransferase: upp (BL01_07520).
  UMP => Uridine. UMP + H2O <=> Uridine + Orthophosphate (R00963, EC 3.1.3.5). Catalysed by 5'-nucleotidase: BL01_19235; 5'/3'-nucleotidase: BL01_05000.
  Uridine <=> Uracil. Uridine + Orthophosphate <=> Uracil + alpha-D-Ribose 1-phosphate (R01876, EC 2.4.2.2). Catalysed by purine/pyrimidine-nucleoside phosphorylase: BL01_03195.
  CMP => Cytidine. CMP + H2O <=> Cytidine + Orthophosphate (R00511, EC 3.1.3.5). Catalysed by 5'-nucleotidase: BL01_19235; 5'/3'-nucleotidase: BL01_05000.
  CMP <=> CDP. ATP + CMP <=> ADP + CDP (R00512, EC 2.7.4.25). Catalysed by CMP/dCMP kinase: BL01_12260.
  Cytidine <=> Cytosine. Cytidine + Orthophosphate <=> Cytosine + alpha-D-Ribose 1-phosphate (R02296, EC 2.4.2.2). Catalysed by purine/pyrimidine-nucleoside phosphorylase: BL01_03195.
  dUMP => dUDP. ATP + dUMP <=> ADP + dUDP (R02098, EC 2.7.4.9). Catalysed by dTMP kinase: BL01_06175.
  dUMP => Deoxyuridine. dUMP + H2O <=> Deoxyuridine + Orthophosphate (R02102, EC 3.1.3.5). Catalysed by 5'-nucleotidase: BL01_19235; 5'/3'-nucleotidase: BL01_05000.
  dCMP => Deoxycytidine. dCMP + H2O <=> Deoxycytidine + Orthophosphate (R01664, EC 3.1.3.5). Catalysed by 5'-nucleotidase: BL01_19235; 5'/3'-nucleotidase: BL01_05000.
  dCMP <=> dCDP. ATP + dCMP <=> ADP + dCDP (R01665, EC 2.7.4.25). Catalysed by CMP/dCMP kinase: BL01_12260.
  dCTP => dUTP. dCTP + H2O <=> dUTP + Ammonia (R02325, EC 3.5.4.13). Catalysed by dCTP deaminase: dcd (BL01_07625).
  dTMP => Thymidine. dTMP + H2O <=> Thymidine + Orthophosphate (R01569, EC 3.1.3.5). Catalysed by 5'-nucleotidase: BL01_19235; 5'/3'-nucleotidase: BL01_05000.
  Thymidine <=> Thymine. Thymidine + Orthophosphate <=> Thymine + 2-Deoxy-D-ribose 1-phosphate (R01570, EC 2.4.2.2). Catalysed by purine/pyrimidine-nucleoside phosphorylase: BL01_03195.
  dTTP => dTMP. dTTP + H2O <=> dTMP + Diphosphate (R11323, EC 3.6.1.9, 3.6.1.-). Catalysed by nucleoside triphosphate diphosphatase: BL01_16650; nucleoside triphosphate pyrophosphatase: BL01_05470.
  Adenosine <=> Adenine. Adenosine + Orthophosphate <=> Adenine + alpha-D-Ribose 1-phosphate (R01561, EC 2.4.2.1). Catalysed by purine-nucleoside/S-methyl-5'-thioadenosine phosphorylase / adenosine deaminase: BL01_07905; purine/pyrimidine-nucleoside phosphorylase: BL01_03195.
  Xanthine => Xanthosine 5'-phosphate. Xanthosine 5'-phosphate + Diphosphate <=> Xanthine + 5-Phospho-alpha-D-ribose 1-diphosphate (R02142, EC 2.4.2.22, 2.4.2.8). Catalysed by hypoxanthine phosphoribosyltransferase: BL01_14970; xanthine phosphoribosyltransferase: BL01_17500.
  Xanthosine 5'-phosphate => Xanthosine. Xanthosine 5'-phosphate + H2O <=> Xanthosine + Orthophosphate (R02719, EC 3.1.3.5). Catalysed by 5'-nucleotidase: BL01_19235; 5'/3'-nucleotidase: BL01_05000.
  Xanthosine <=> Xanthine. Xanthosine + Orthophosphate <=> Xanthine + alpha-D-Ribose 1-phosphate (R02297, EC 2.4.2.1). Catalysed by purine/pyrimidine-nucleoside phosphorylase: BL01_03195.
  ATP => AMP. ATP + H2O <=> AMP + Diphosphate (R00087, EC 3.6.1.9). Catalysed by nucleoside triphosphate diphosphatase: BL01_16650.
  GTP => GMP. GTP + H2O <=> GMP + Diphosphate (R00426, EC 3.6.1.9). Catalysed by nucleoside triphosphate diphosphatase: BL01_16650.
  UTP => UMP. UTP + H2O <=> UMP + Diphosphate (R00662, EC 3.6.1.9, 3.6.1.-). Catalysed by nucleoside triphosphate diphosphatase: BL01_16650; nucleoside triphosphate pyrophosphatase: BL01_05470.
  CTP => CMP. CTP + H2O <=> CMP + Diphosphate (R00515, EC 3.6.1.9, 3.6.1.-). Catalysed by nucleoside triphosphate diphosphatase: BL01_16650; nucleoside triphosphate pyrophosphatase: BL01_05470.
  XTP => Xanthosine 5'-phosphate. XTP + H2O <=> Xanthosine 5'-phosphate + Diphosphate (R02720, EC 3.6.1.66). Catalysed by XTP/dITP diphosphohydrolase: BL01_12835.
  dIDP <=> dITP. ATP + dIDP <=> ADP + dITP (R03530, EC 2.7.4.6). Catalysed by nucleoside-diphosphate kinase: BL01_17035.
  dITP => 2'-Deoxyinosine 5'-phosphate. dITP + H2O <=> 2'-Deoxyinosine 5'-phosphate + Diphosphate (R03531, EC 3.6.1.66). Catalysed by XTP/dITP diphosphohydrolase: BL01_12835.
  2'-Deoxyinosine 5'-phosphate => Deoxyinosine. 2'-Deoxyinosine 5'-phosphate + H2O <=> Deoxyinosine + Orthophosphate (R12958, EC 3.1.3.5). Catalysed by 5'-nucleotidase: BL01_19235; 5'/3'-nucleotidase: BL01_05000.
  IDP <=> ITP. ATP + IDP <=> ADP + ITP (R00722, EC 2.7.4.6). Catalysed by nucleoside-diphosphate kinase: BL01_17035.
  dAMP <=> dADP. ATP + dAMP <=> ADP + dADP (R01547, EC 2.7.4.3). Catalysed by adenylate kinase: BL01_14200.
  dAMP => Deoxyadenosine. dAMP + H2O <=> Deoxyadenosine + Orthophosphate (R02088, EC 3.1.3.5). Catalysed by 5'-nucleotidase: BL01_19235; 5'/3'-nucleotidase: BL01_05000.
  Deoxyadenosine => Deoxyinosine. Deoxyadenosine + H2O <=> Deoxyinosine + Ammonia (R02556, EC 3.5.4.4). Catalysed by adenosine deaminase: BL01_11100.

Modules complete in this genome:
  Adenine ribonucleotide biosynthesis, IMP => ADP,ATP (M00049)
  Guanine ribonucleotide biosynthesis, IMP => GDP,GTP (M00050)
  Pyrimidine ribonucleotide biosynthesis, UMP => UDP/UTP,CDP/CTP (M00052)
  Deoxyribonucleotide biosynthesis, ADP/GDP/CDP/UDP => dATP/dGTP/dCTP/dUTP (M00053)
  Pyrimidine deoxyribonucleotide biosynthesis, UDP => dTTP (M00938)
  Guanine ribonucleotide degradation, GMP => Urate (M00959)
  Adenine ribonucleotide degradation, AMP => Urate (M00958)
